Nucleotide metabolism - Carboxydocella thermautotrophica
KEGG pathway cthm01232
Organism: Carboxydocella thermautotrophica (Prokaryotes > Bacteria > Clostridia > Carboxydocella)
The steps and any description are KEGG's general ones. This genome's genes are matched to them by orthology.
Only part of this genome's gene assignments is listed here.
Class: Pathway map

Guanine ribonucleotide biosynthesis, IMP => GDP,GTP (module M00050, complete in this genome):
(1) IMP => Xanthosine 5'-phosphate. IMP + NAD+ + H2O <=> Xanthosine 5'-phosphate + NADH + H+ (R01130, EC 1.1.1.205). Catalysed by IMP dehydrogenase: CFE_1383.
(2) Xanthosine 5'-phosphate => GMP. ATP + Xanthosine 5'-phosphate + Ammonia <=> AMP + Diphosphate + GMP (R01230, EC 6.3.5.2). Catalysed by GMP synthase (glutamine-hydrolysing): CFE_0137. Alternatively: ATP + Xanthosine 5'-phosphate + L-Glutamine + H2O <=> AMP + Diphosphate + GMP + L-Glutamate (R01231, EC 6.3.5.2). Catalysed by GMP synthase (glutamine-hydrolysing): CFE_0137.
(3) GMP <=> GDP. ATP + GMP <=> ADP + GDP (R00332, EC 2.7.4.8). Catalysed by guanylate kinase: CFE_1118.
(4) GDP <=> GTP. ATP + GDP <=> ADP + GTP (R00330, EC 2.7.4.6). Catalysed by nucleoside-diphosphate kinase: CFE_0086.

Pyrimidine ribonucleotide biosynthesis, UMP => UDP/UTP,CDP/CTP (module M00052, complete in this genome):
(1) UMP <=> UDP. ATP + UMP <=> ADP + UDP (R00158, EC 2.7.4.22). Catalysed by uridylate kinase: CFE_1559.
(2) UDP <=> UTP. ATP + UDP <=> ADP + UTP (R00156, EC 2.7.4.6). Catalysed by nucleoside-diphosphate kinase: CFE_0086.
(3) UTP => CTP. ATP + UTP + Ammonia <=> ADP + Orthophosphate + CTP (R00571, EC 6.3.4.2). Catalysed by CTP synthase: CFE_0312. Alternatively: ATP + UTP + L-Glutamine + H2O <=> ADP + Orthophosphate + CTP + L-Glutamate (R00573, EC 6.3.4.2). Catalysed by CTP synthase: CFE_0312.
(4) CTP <=> CDP. ATP + CDP <=> ADP + CTP (R00570, EC 2.7.4.6). Catalysed by nucleoside-diphosphate kinase: CFE_0086.

Adenine ribonucleotide biosynthesis, IMP => ADP,ATP (module M00049, complete in this genome):
(1) IMP => N6-(1,2-Dicarboxyethyl)-AMP. GTP + IMP + L-Aspartate <=> GDP + Orthophosphate + N6-(1,2-Dicarboxyethyl)-AMP (R01135, EC 6.3.4.4). Catalysed by adenylosuccinate synthase: CFE_2724.
(2) N6-(1,2-Dicarboxyethyl)-AMP => AMP. Reaction R01083.
(3) AMP <=> ADP. ATP + AMP <=> 2 ADP (R00127, EC 2.7.4.3). Catalysed by adenylate kinase: CFE_1640.
(4) ADP <=> ATP. ATP + NDP <=> ADP + Nucleoside triphosphate (R00331, EC 2.7.4.6). Catalysed by nucleoside-diphosphate kinase: CFE_0086.

Pyrimidine deoxyribonucleotide biosynthesis, UDP => dTTP (module M00938, partly present):
(1) UDP <=> dUDP. Reaction R02018.
(2) dUDP <=> dUTP. ATP + dUDP <=> ADP + dUTP (R02331, EC 2.7.4.6). Catalysed by nucleoside-diphosphate kinase: CFE_0086.
(3) dUTP => dUMP. dUTP + H2O <=> dUMP + Diphosphate (R02100, EC 3.6.1.23). Catalysed by dUTP diphosphatase: CFE_1531.
(4) dUMP => dTMP. 5,10-Methylenetetrahydrofolate + dUMP + NADPH + H+ <=> Tetrahydrofolate + dTMP + NADP+ (R06613, EC 2.1.1.148). Catalysed by thymidylate synthase (FAD): CFE_2690.
(5) dTMP => dTDP. ATP + dTMP <=> ADP + dTDP (R02094, EC 2.7.4.9). Catalysed by dTMP kinase: CFE_0015.
(6) dTDP <=> dTTP. ATP + dTDP <=> ADP + dTTP (R02093, EC 2.7.4.6). Catalysed by nucleoside-diphosphate kinase: CFE_0086.

Deoxyribonucleotide biosynthesis, ADP/GDP/CDP/UDP => dATP/dGTP/dCTP/dUTP (module M00053, partly present):
(1) ADP => dADP. Reaction R02017.
(2) dADP <=> dATP. ATP + dADP <=> ADP + dATP (R01137, EC 2.7.4.6). Catalysed by nucleoside-diphosphate kinase: CFE_0086.
(3) New starting compound: GDP => dGDP. Reaction R02019.
(4) dGDP <=> dGTP. ATP + dGDP <=> ADP + dGTP (R01857, EC 2.7.4.6). Catalysed by nucleoside-diphosphate kinase: CFE_0086.
(5) New starting compound: CDP => dCDP. Reaction R02024.
(6) dCDP <=> dCTP. ATP + dCDP <=> ADP + dCTP (R02326, EC 2.7.4.6). Catalysed by nucleoside-diphosphate kinase: CFE_0086.
(7) New starting compound: UDP <=> dUDP. Reaction R02018.
(8) dUDP <=> dUTP. Reaction R02331 (CFE_0086), as in step 2 of module M00938.

Adenine ribonucleotide degradation, AMP => Urate (module M00958, partly present):
(1) AMP => IMP. Reaction R00181.
(2) IMP => Inosine. IMP + H2O <=> Inosine + Orthophosphate (R01126, EC 3.1.3.5). Catalysed by 5'/3'-nucleotidase: CFE_1357.
(3) From the substrate of step 1: AMP => Adenosine. AMP + H2O <=> Adenosine + Orthophosphate (R00183, EC 3.1.3.5). Catalysed by 5'/3'-nucleotidase: CFE_1357.
(4) Adenosine => Inosine. Adenosine + H2O <=> Inosine + Ammonia (R01560, EC 3.5.4.4). Catalysed by purine-nucleoside/S-methyl-5'-thioadenosine phosphorylase / adenosine deaminase: CFE_1818.
(5) Inosine <=> Hypoxanthine. Inosine + Orthophosphate <=> Hypoxanthine + alpha-D-Ribose 1-phosphate (R01863, EC 2.4.2.1). Catalysed by purine-nucleoside phosphorylase: CFE_0878; purine-nucleoside/S-methyl-5'-thioadenosine phosphorylase / adenosine deaminase: CFE_1818.
(6) Hypoxanthine => Xanthine. Reaction R01768 or R01769.
(7) Xanthine => Urate. Reaction R02103 or R02107.

Guanine ribonucleotide degradation, GMP => Urate (module M00959, partly present):
(1) GMP => Guanosine. GMP + H2O <=> Guanosine + Orthophosphate (R01227, EC 3.1.3.5). Catalysed by 5'/3'-nucleotidase: CFE_1357.
(2) Guanosine <=> Guanine. Guanosine + Orthophosphate <=> Guanine + alpha-D-Ribose 1-phosphate (R02147, EC 2.4.2.1). Catalysed by purine-nucleoside phosphorylase: CFE_0878; purine-nucleoside/S-methyl-5'-thioadenosine phosphorylase / adenosine deaminase: CFE_1818.
(3) Guanine => Xanthine. Reaction R01676.
(4) Xanthine => Urate. Reaction R02103 or R02107.

Further reactions:
- Adenine <=> AMP. AMP + Diphosphate <=> Adenine + 5-Phospho-alpha-D-ribose 1-diphosphate (R00190, EC 2.4.2.7). Catalysed by adenine phosphoribosyltransferase: CFE_2316.
- Hypoxanthine => IMP. IMP + Diphosphate <=> Hypoxanthine + 5-Phospho-alpha-D-ribose 1-diphosphate (R01132, EC 2.4.2.8). Catalysed by hypoxanthine phosphoribosyltransferase: CFE_0136.
- dGTP => Deoxyguanosine. dGTP + H2O <=> Deoxyguanosine + Triphosphate (R01856, EC 3.1.5.1). Catalysed by dGTPase: CFE_0966.
- dGMP => Deoxyguanosine. dGMP + H2O <=> Deoxyguanosine + Orthophosphate (R01968, EC 3.1.3.5). Catalysed by 5'/3'-nucleotidase: CFE_1357.
- Deoxyguanosine <=> Guanine. Deoxyguanosine + Orthophosphate <=> Guanine + 2-Deoxy-D-ribose 1-phosphate (R01969, EC 2.4.2.1). Catalysed by purine-nucleoside phosphorylase: CFE_0878.
- Guanine => GMP. GMP + Diphosphate <=> Guanine + 5-Phospho-alpha-D-ribose 1-diphosphate (R01229, EC 2.4.2.22, 2.4.2.8). Catalysed by hypoxanthine phosphoribosyltransferase: CFE_0136; xanthine phosphoribosyltransferase: CFE_1839.
- dGMP <=> dGDP. ATP + dGMP <=> ADP + dGDP (R02090, EC 2.7.4.8). Catalysed by guanylate kinase: CFE_1118.
- Uracil => UMP. UMP + Diphosphate <=> Uracil + 5-Phospho-alpha-D-ribose 1-diphosphate (R00966, EC 2.4.2.9). Catalysed by uracil phosphoribosyltransferase: CFE_0339; pyrimidine operon attenuation protein / uracil phosphoribosyltransferase: CFE_1083.
- UMP => Uridine. UMP + H2O <=> Uridine + Orthophosphate (R00963, EC 3.1.3.5). Catalysed by 5'/3'-nucleotidase: CFE_1357.
- Uridine => UMP. ATP + Uridine <=> ADP + UMP (R00964, EC 2.7.1.48). Catalysed by uridine kinase: CFE_0977.
- Uridine => UMP. GTP + Uridine <=> GDP + UMP (R00968, EC 2.7.1.48). Catalysed by uridine kinase: CFE_0977.
- Uridine <=> Uracil. Uridine + Orthophosphate <=> Uracil + alpha-D-Ribose 1-phosphate (R01876, EC 2.4.2.2). Catalysed by pyrimidine-nucleoside phosphorylase: CFE_0880.
- CMP => Cytidine. CMP + H2O <=> Cytidine + Orthophosphate (R00511, EC 3.1.3.5). Catalysed by 5'/3'-nucleotidase: CFE_1357.
- Cytidine => CMP. ATP + Cytidine <=> ADP + CMP (R00513, EC 2.7.1.48). Catalysed by uridine kinase: CFE_0977.
- CMP <=> CDP. ATP + CMP <=> ADP + CDP (R00512, EC 2.7.4.25). Catalysed by CMP/dCMP kinase: CFE_1213.
- Cytidine => CMP. GTP + Cytidine <=> GDP + CMP (R00517, EC 2.7.1.48). Catalysed by uridine kinase: CFE_0977.
- Cytidine => Uridine. Cytidine + H2O <=> Uridine + Ammonia (R01878, EC 3.5.4.5). Catalysed by cytidine deaminase: CFE_0832.
- Cytidine <=> Cytosine. Cytidine + Orthophosphate <=> Cytosine + alpha-D-Ribose 1-phosphate (R02296, EC 2.4.2.2). Catalysed by pyrimidine-nucleoside phosphorylase: CFE_0880.
- dCMP => dUMP. dCMP + H2O <=> dUMP + Ammonia (R01663, EC 3.5.4.12). Catalysed by dCMP deaminase: CFE_0340.
- dUMP => dUDP. ATP + dUMP <=> ADP + dUDP (R02098, EC 2.7.4.9). Catalysed by dTMP kinase: CFE_0015.
- dUMP => Deoxyuridine. dUMP + H2O <=> Deoxyuridine + Orthophosphate (R02102, EC 3.1.3.5). Catalysed by 5'/3'-nucleotidase: CFE_1357.
- dCMP => Deoxycytidine. dCMP + H2O <=> Deoxycytidine + Orthophosphate (R01664, EC 3.1.3.5). Catalysed by 5'/3'-nucleotidase: CFE_1357.
- dCMP <=> dCDP. ATP + dCMP <=> ADP + dCDP (R01665, EC 2.7.4.25). Catalysed by CMP/dCMP kinase: CFE_1213.
- Deoxycytidine => Deoxyuridine. Deoxycytidine + H2O <=> Deoxyuridine + Ammonia (R02485, EC 3.5.4.5). Catalysed by cytidine deaminase: CFE_0832.
- dTMP => Thymidine. dTMP + H2O <=> Thymidine + Orthophosphate (R01569, EC 3.1.3.5). Catalysed by 5'/3'-nucleotidase: CFE_1357.
- Thymidine <=> Thymine. Thymidine + Orthophosphate <=> Thymine + 2-Deoxy-D-ribose 1-phosphate (R01570, EC 2.4.2.2). Catalysed by pyrimidine-nucleoside phosphorylase: CFE_0880.
- dTTP => dTMP. dTTP + H2O <=> dTMP + Diphosphate (R11323, EC 3.6.1.-). Catalysed by nucleoside triphosphate pyrophosphatase: CFE_1972.
- Adenosine <=> Adenine. Adenosine + Orthophosphate <=> Adenine + alpha-D-Ribose 1-phosphate (R01561, EC 2.4.2.1). Catalysed by purine-nucleoside phosphorylase: CFE_0878; purine-nucleoside/S-methyl-5'-thioadenosine phosphorylase / adenosine deaminase: CFE_1818.
- Xanthine => Xanthosine 5'-phosphate. Xanthosine 5'-phosphate + Diphosphate <=> Xanthine + 5-Phospho-alpha-D-ribose 1-diphosphate (R02142, EC 2.4.2.22, 2.4.2.8). Catalysed by hypoxanthine phosphoribosyltransferase: CFE_0136; xanthine phosphoribosyltransferase: CFE_1839.
- Xanthosine 5'-phosphate => Xanthosine. Xanthosine 5'-phosphate + H2O <=> Xanthosine + Orthophosphate (R02719, EC 3.1.3.5). Catalysed by 5'/3'-nucleotidase: CFE_1357.
- Xanthosine <=> Xanthine. Xanthosine + Orthophosphate <=> Xanthine + alpha-D-Ribose 1-phosphate (R02297, EC 2.4.2.1). Catalysed by purine-nucleoside phosphorylase: CFE_0878.
- ATP => dATP. ATP + Formate <=> dATP + CO2 + H2O (R11634, EC 1.1.98.6). Catalysed by ribonucleoside-triphosphate reductase (formate): CFE_0115.
- GTP => dGTP. GTP + Formate <=> dGTP + CO2 + H2O (R11633, EC 1.1.98.6). Catalysed by ribonucleoside-triphosphate reductase (formate): CFE_0115.
- UTP => UMP. UTP + H2O <=> UMP + Diphosphate (R00662, EC 3.6.1.-). Catalysed by nucleoside triphosphate pyrophosphatase: CFE_1972.
- UTP => dUTP. UTP + Formate <=> dUTP + CO2 + H2O (R11635, EC 1.1.98.6). Catalysed by ribonucleoside-triphosphate reductase (formate): CFE_0115.
- CTP => CMP. CTP + H2O <=> CMP + Diphosphate (R00515, EC 3.6.1.-). Catalysed by nucleoside triphosphate pyrophosphatase: CFE_1972.
- CTP => dCTP. CTP + Formate <=> dCTP + CO2 + H2O (R11636, EC 1.1.98.6). Catalysed by ribonucleoside-triphosphate reductase (formate): CFE_0115.
- XTP => Xanthosine 5'-phosphate. XTP + H2O <=> Xanthosine 5'-phosphate + Diphosphate (R02720, EC 3.6.1.66). Catalysed by XTP/dITP diphosphohydrolase: CFE_0630.
- dIDP <=> dITP. ATP + dIDP <=> ADP + dITP (R03530, EC 2.7.4.6). Catalysed by nucleoside-diphosphate kinase: CFE_0086.
- dITP => 2'-Deoxyinosine 5'-phosphate. dITP + H2O <=> 2'-Deoxyinosine 5'-phosphate + Diphosphate (R03531, EC 3.6.1.66). Catalysed by XTP/dITP diphosphohydrolase: CFE_0630.
- 2'-Deoxyinosine 5'-phosphate => Deoxyinosine. 2'-Deoxyinosine 5'-phosphate + H2O <=> Deoxyinosine + Orthophosphate (R12958, EC 3.1.3.5). Catalysed by 5'/3'-nucleotidase: CFE_1357.
- Deoxyinosine <=> Hypoxanthine. Deoxyinosine + Orthophosphate <=> Hypoxanthine + 2-Deoxy-D-ribose 1-phosphate (R02748, EC 2.4.2.1). Catalysed by purine-nucleoside phosphorylase: CFE_0878.
- IDP <=> ITP. ATP + IDP <=> ADP + ITP (R00722, EC 2.7.4.6). Catalysed by nucleoside-diphosphate kinase: CFE_0086.
- dAMP <=> dADP. ATP + dAMP <=> ADP + dADP (R01547, EC 2.7.4.3). Catalysed by adenylate kinase: CFE_1640.
- dAMP => Deoxyadenosine. dAMP + H2O <=> Deoxyadenosine + Orthophosphate (R02088, EC 3.1.3.5). Catalysed by 5'/3'-nucleotidase: CFE_1357.
- Deoxyadenosine <=> Adenine. Deoxyadenosine + Orthophosphate <=> Adenine + 2-Deoxy-D-ribose 1-phosphate (R02557, EC 2.4.2.1). Catalysed by purine-nucleoside phosphorylase: CFE_0878.

Modules complete in this genome:
- Adenine ribonucleotide biosynthesis, IMP => ADP,ATP (M00049)
- Guanine ribonucleotide biosynthesis, IMP => GDP,GTP (M00050)
- Pyrimidine ribonucleotide biosynthesis, UMP => UDP/UTP,CDP/CTP (M00052)
